# Metabolic pathways - Thermococcus kodakarensis (part 1 of 3)
KEGG pathway tko01100
Organism: Thermococcus kodakarensis (Prokaryotes > Archaea > Methanobacteriota > Thermococcus)
Derived from the reference map by orthology, which does not show that the pathway is active here.
Class: Pathway map

Glycolysis (Embden-Meyerhof pathway), glucose => pyruvate (module M00001, complete in this genome)
1) alpha-D-Glucose <=> alpha-D-Glucose 6-phosphate. alpha-D-Glucose + ADP <=> alpha-D-Glucose 6-phosphate + AMP (R09085, EC 2.7.1.147). Catalysed by ADP-dependent phosphofructokinase/glucokinase: TK0376, TK1110.
2) alpha-D-Glucose 6-phosphate <=> D-Fructose 6-phosphate (R13199, EC 5.3.1.9). Catalysed by glucose-6-phosphate isomerase, archaeal: TK1111.
3) D-Fructose 6-phosphate <=> D-Fructose 1,6-bisphosphate. ADP + D-Fructose 6-phosphate <=> AMP + D-Fructose 1,6-bisphosphate (R05805, EC 2.7.1.146). Catalysed by ADP-dependent phosphofructokinase/glucokinase: TK0376, TK1110.
4) D-Fructose 1,6-bisphosphate <=> Glycerone phosphate + D-Glyceraldehyde 3-phosphate (R01068, EC 4.1.2.13). Catalysed by fructose 1,6-bisphosphate aldolase/phosphatase: TK2164; fructose-bisphosphate aldolase, class I: TK0989.
5) Glycerone phosphate <=> D-Glyceraldehyde 3-phosphate. D-Glyceraldehyde 3-phosphate <=> Glycerone phosphate (R01015, EC 5.3.1.1). Catalysed by triosephosphate isomerase (TIM): TK2129.
6) D-Glyceraldehyde 3-phosphate <=> 3-Phospho-D-glyceroyl phosphate. D-Glyceraldehyde 3-phosphate + Orthophosphate + NAD+ <=> 3-Phospho-D-glyceroyl phosphate + NADH + H+ (R01061, EC 1.2.1.59). Catalysed by glyceraldehyde-3-phosphate dehydrogenase (NAD(P)+) (phosphorylating): TK0765. Alternatively: D-Glyceraldehyde 3-phosphate + Orthophosphate + NADP+ <=> 3-Phospho-D-glyceroyl phosphate + NADPH + H+ (R01063, EC 1.2.1.59). Catalysed by glyceraldehyde-3-phosphate dehydrogenase (NAD(P)+) (phosphorylating): TK0765.
7) 3-Phospho-D-glyceroyl phosphate <=> 3-Phospho-D-glycerate. ATP + 3-Phospho-D-glycerate <=> ADP + 3-Phospho-D-glyceroyl phosphate (R01512, EC 2.7.2.3). Catalysed by phosphoglycerate kinase: TK1146.
- Alternative to steps 6-7: D-Glyceraldehyde 3-phosphate <=> 3-Phospho-D-glycerate. D-Glyceraldehyde 3-phosphate + H2O + 2 Oxidized ferredoxin <=> 3-Phospho-D-glycerate + 2 H+ + 2 Reduced ferredoxin (R07159, EC 1.2.7.6). Catalysed by glyceraldehyde-3-phosphate dehydrogenase (ferredoxin): TK2163.
8) 3-Phospho-D-glycerate <=> 2-Phospho-D-glycerate. 2-Phospho-D-glycerate <=> 3-Phospho-D-glycerate (R01518, EC 5.4.2.12). Catalysed by 2,3-bisphosphoglycerate-independent phosphoglycerate mutase: TK0866.
9) 2-Phospho-D-glycerate <=> Phosphoenolpyruvate. 2-Phospho-D-glycerate <=> Phosphoenolpyruvate + H2O (R00658, EC 4.2.1.11). Catalysed by enolase 1/2/3: TK1497, TK2106.
10) Phosphoenolpyruvate <=> Pyruvate. ATP + Pyruvate <=> ADP + Phosphoenolpyruvate (R00200, EC 2.7.1.40). Catalysed by pyruvate kinase: TK0511.

De novo purine biosynthesis, PRPP + glutamine => IMP (module M00048, complete in this genome)
1) 5-Phospho-alpha-D-ribose 1-diphosphate + L-Glutamine <=> 5-Phosphoribosylamine. 5-Phosphoribosylamine + Diphosphate + L-Glutamate <=> L-Glutamine + 5-Phospho-alpha-D-ribose 1-diphosphate + H2O (R01072, EC 2.4.2.14). Catalysed by amidophosphoribosyltransferase: TK0211.
2) 5-Phosphoribosylamine <=> 5'-Phosphoribosylglycinamide. ATP + 5-Phosphoribosylamine + Glycine <=> ADP + Orthophosphate + 5'-Phosphoribosylglycinamide (R04144, EC 6.3.4.13). Catalysed by phosphoribosylamine---glycine ligase: TK0204.
3) 5'-Phosphoribosylglycinamide <=> 5'-Phosphoribosyl-N-formylglycinamide. Formate + ATP + 5'-Phosphoribosylglycinamide <=> ADP + Orthophosphate + 5'-Phosphoribosyl-N-formylglycinamide (R06974, EC 6.3.1.21). Catalysed by phosphoribosylglycinamide formyltransferase 2: TK0207.
4) 5'-Phosphoribosyl-N-formylglycinamide <=> 2-(Formamido)-N1-(5'-phosphoribosyl)acetamidine. ATP + 5'-Phosphoribosyl-N-formylglycinamide + L-Glutamine + H2O <=> ADP + Orthophosphate + 2-(Formamido)-N1-(5'-phosphoribosyl)acetamidine + L-Glutamate (R04463, EC 6.3.5.3). Catalysed by phosphoribosylformylglycinamidine synthase subunit PurS: TK0202; phosphoribosylformylglycinamidine synthase subunit PurQ / glutaminase: TK0201; phosphoribosylformylglycinamidine synthase subunit PurL: TK0197.
5) 2-(Formamido)-N1-(5'-phosphoribosyl)acetamidine <=> Aminoimidazole ribotide. ATP + 2-(Formamido)-N1-(5'-phosphoribosyl)acetamidine <=> ADP + Orthophosphate + Aminoimidazole ribotide (R04208, EC 6.3.3.1). Catalysed by phosphoribosylformylglycinamidine cyclo-ligase: TK0208.
6) Aminoimidazole ribotide <=> 5-Carboxyamino-1-(5-phospho-D-ribosyl)imidazole. ATP + Aminoimidazole ribotide + HCO3- <=> ADP + Orthophosphate + 5-Carboxyamino-1-(5-phospho-D-ribosyl)imidazole (R07404, EC 6.3.4.18). Catalysed by 5-(carboxyamino)imidazole ribonucleotide synthase: TK0835.
7) 5-Carboxyamino-1-(5-phospho-D-ribosyl)imidazole <=> 1-(5-Phospho-D-ribosyl)-5-amino-4-imidazolecarboxylate (R07405, EC 5.4.99.18). Catalysed by 5-(carboxyamino)imidazole ribonucleotide mutase: TK0836.
8) 1-(5-Phospho-D-ribosyl)-5-amino-4-imidazolecarboxylate <=> 1-(5'-Phosphoribosyl)-5-amino-4-(N-succinocarboxamide)-imidazole. ATP + 1-(5-Phospho-D-ribosyl)-5-amino-4-imidazolecarboxylate + L-Aspartate <=> ADP + Orthophosphate + 1-(5'-Phosphoribosyl)-5-amino-4-(N-succinocarboxamide)-imidazole (R04591, EC 6.3.2.6). Catalysed by phosphoribosylaminoimidazole-succinocarboxamide synthase: TK0210, TK0432.
9) 1-(5'-Phosphoribosyl)-5-amino-4-(N-succinocarboxamide)-imidazole <=> 1-(5'-Phosphoribosyl)-5-amino-4-imidazolecarboxamide. 1-(5'-Phosphoribosyl)-5-amino-4-(N-succinocarboxamide)-imidazole <=> Fumarate + 1-(5'-Phosphoribosyl)-5-amino-4-imidazolecarboxamide (R04559, EC 4.3.2.2). Catalysed by adenylosuccinate lyase: TK0561.
10) 1-(5'-Phosphoribosyl)-5-amino-4-imidazolecarboxamide <=> 1-(5'-Phosphoribosyl)-5-formamido-4-imidazolecarboxamide. Formate + ATP + 1-(5'-Phosphoribosyl)-5-amino-4-imidazolecarboxamide <=> ADP + Orthophosphate + 1-(5'-Phosphoribosyl)-5-formamido-4-imidazolecarboxamide (R06975, EC 6.3.4.23). Catalysed by 5-formaminoimidazole-4-carboxamide-1-(beta)-D-ribofuranosyl 5'-monophosphate synthetase: TK0196, TK0203, TK0431.
11) 1-(5'-Phosphoribosyl)-5-formamido-4-imidazolecarboxamide <=> IMP. IMP + H2O <=> 1-(5'-Phosphoribosyl)-5-formamido-4-imidazolecarboxamide (R01127, EC 3.5.4.10). Catalysed by IMP cyclohydrolase: TK0430.

Gluconeogenesis, oxaloacetate => fructose-6P (module M00003, complete in this genome)
1) Oxaloacetate <=> Phosphoenolpyruvate. GTP + Oxaloacetate <=> GDP + Phosphoenolpyruvate + CO2 (R00431, EC 4.1.1.32). Catalysed by phosphoenolpyruvate carboxykinase (GTP): TK1405. Alternatively: ITP + Oxaloacetate <=> IDP + Phosphoenolpyruvate + CO2 (R00726, EC 4.1.1.32). Catalysed by phosphoenolpyruvate carboxykinase (GTP): TK1405.
2) Phosphoenolpyruvate <=> 2-Phospho-D-glycerate. Reaction R00658 (TK1497, TK2106), as in step 9 of module M00001.
3) 2-Phospho-D-glycerate <=> 3-Phospho-D-glycerate. Reaction R01518 (TK0866), as in step 8 of module M00001.
4) 3-Phospho-D-glycerate <=> 3-Phospho-D-glyceroyl phosphate. Reaction R01512 (TK1146), as in step 7 of module M00001.
5) 3-Phospho-D-glyceroyl phosphate <=> D-Glyceraldehyde 3-phosphate. Reaction R01061 (TK0765), as in step 6 of module M00001. Alternatively: Reaction R01063 (TK0765), as in step 6 of module M00001.
6) D-Glyceraldehyde 3-phosphate <=> Glycerone phosphate. Reaction R01015 (TK2129), as in step 5 of module M00001.
7) Glycerone phosphate + D-Glyceraldehyde 3-phosphate <=> D-Fructose 1,6-bisphosphate. Reaction R01068 (TK2164, TK0989), as in step 4 of module M00001.
8) D-Fructose 1,6-bisphosphate <=> D-Fructose 6-phosphate. D-Fructose 1,6-bisphosphate + H2O <=> D-Fructose 6-phosphate + Orthophosphate (R00762, EC 3.1.3.11). Catalysed by fructose 1,6-bisphosphate aldolase/phosphatase: TK2164.

Pentose bisphosphate pathway (nucleoside degradation), archaea, nucleoside/NMP => 3-PGA/glycerone phosphate (module M00968, complete in this genome)
1) Uridine <=> alpha-D-Ribose 1-phosphate. Uridine + Orthophosphate <=> Uracil + alpha-D-Ribose 1-phosphate (R01876, EC 2.4.2.3). Catalysed by uridine phosphorylase: TK1479.
2) New starting compound: Guanosine <=> alpha-D-Ribose 1-phosphate. Guanosine + Orthophosphate <=> Guanine + alpha-D-Ribose 1-phosphate (R02147, EC 2.4.2.15). Catalysed by guanosine phosphorylase: TK1482.
3) alpha-D-Ribose 1-phosphate <=> D-Ribose 1,5-bisphosphate. ADP + alpha-D-Ribose 1-phosphate <=> AMP + D-Ribose 1,5-bisphosphate (R11535, EC 2.7.1.212). Catalysed by alpha-D-ribose-1-phosphate 5-kinase (ADP): TK2029.
4) New starting compound: AMP <=> D-Ribose 1,5-bisphosphate. AMP + Orthophosphate <=> Adenine + D-Ribose 1,5-bisphosphate (R10836, EC 2.4.2.57). Catalysed by AMP phosphorylase: TK0352.
5) New starting compound: CMP <=> D-Ribose 1,5-bisphosphate. CMP + Orthophosphate <=> Cytosine + D-Ribose 1,5-bisphosphate (R10837, EC 2.4.2.57). Catalysed by AMP phosphorylase: TK0352.
6) New starting compound: UMP <=> D-Ribose 1,5-bisphosphate. UMP + Orthophosphate <=> Uracil + D-Ribose 1,5-bisphosphate (R10838, EC 2.4.2.57). Catalysed by AMP phosphorylase: TK0352.
7) D-Ribose 1,5-bisphosphate <=> D-Ribulose 1,5-bisphosphate (R10555, EC 5.3.1.29). Catalysed by ribose 1,5-bisphosphate isomerase: TK0185.
8) D-Ribulose 1,5-bisphosphate <=> 3-Phospho-D-glycerate. D-Ribulose 1,5-bisphosphate + Oxygen <=> 3-Phospho-D-glycerate + 2-Phosphoglycolate (R03140, EC 4.1.1.39). Catalysed by ribulose-bisphosphate carboxylase large chain: TK2290.
9) From the product of step 7: D-Ribulose 1,5-bisphosphate <=> D-Ribulose 1-phosphate. Reaction R13090. No gene is listed for this step.
10) D-Ribulose 1-phosphate <=> Glycerone phosphate. D-Ribulose 1-phosphate <=> Glycerone phosphate + Glycolaldehyde (R12696, EC 4.1.2.17). Catalysed by L-fuculose-phosphate aldolase: TK2132.

C5 isoprenoid biosynthesis, mevalonate pathway, archaea (module M00849, complete in this genome)
1) Acetyl-CoA <=> Acetoacetyl-CoA. 2 Acetyl-CoA <=> CoA + Acetoacetyl-CoA (R00238, EC 2.3.1.9). Catalysed by acetyl-CoA C-acetyltransferase: TK0180.
2) Acetoacetyl-CoA + Acetyl-CoA <=> (S)-3-Hydroxy-3-methylglutaryl-CoA. (S)-3-Hydroxy-3-methylglutaryl-CoA + CoA <=> Acetyl-CoA + H2O + Acetoacetyl-CoA (R01978, EC 2.3.3.10). Catalysed by hydroxymethylglutaryl-CoA synthase: TK0181.
3) (S)-3-Hydroxy-3-methylglutaryl-CoA <=> (R)-Mevalonate. (R)-Mevalonate + CoA + 2 NADP+ <=> (S)-3-Hydroxy-3-methylglutaryl-CoA + 2 NADPH + 2 H+ (R02082, EC 1.1.1.34). Catalysed by hydroxymethylglutaryl-CoA reductase (NADPH): TK0914.
4) (R)-Mevalonate <=> (R)-5-Phosphomevalonate. ATP + (R)-Mevalonate <=> ADP + (R)-5-Phosphomevalonate (R02245, EC 2.7.1.36). Catalysed by mevalonate kinase: TK1474.
5) (R)-5-Phosphomevalonate <=> trans-Anhydromevalonate 5-phosphate. (R)-5-Phosphomevalonate <=> trans-Anhydromevalonate 5-phosphate + H2O (R12894, EC 4.2.1.182). Catalysed by phosphomecalonate degydratase small subunit: TK1248; phosphomecalonate degydratase large subunit: TK1249.
6) trans-Anhydromevalonate 5-phosphate <=> Isopentenyl phosphate. trans-Anhydromevalonate 5-phosphate <=> Isopentenyl phosphate + CO2 (R12895, EC 4.1.1.126). Catalysed by flavin prenyltransferase: TK0509; anhydromevalonate phosphate decarboxylase: TK0929.
7) From the product of step 3: (R)-Mevalonate <=> (R)-Mevalonate 3-phosphate. Reaction R10779. No gene is listed for this step.
8) (R)-Mevalonate 3-phosphate <=> (R)-Mevalonate 3,5-bisphosphate. Reaction R10780. No gene is listed for this step.
9) (R)-Mevalonate 3,5-bisphosphate <=> Isopentenyl phosphate. Reaction R10781. No gene is listed for this step.
10) Isopentenyl phosphate <=> Isopentenyl diphosphate. ATP + Isopentenyl phosphate <=> ADP + Isopentenyl diphosphate (R10093, EC 2.7.4.26). Catalysed by isopentenyl phosphate kinase: TK1473.
11) Isopentenyl diphosphate <=> Dimethylallyl diphosphate (R01123, EC 5.3.3.2). Catalysed by isopentenyl-diphosphate Delta-isomerase: TK1470.

Coenzyme A biosynthesis, archaea, 2-oxoisovalerate => 4-phosphopantoate => CoA (module M00914, complete in this genome)
1) 3-Methyl-2-oxobutanoic acid <=> 2-Dehydropantoate. 5,10-Methylenetetrahydrofolate + 3-Methyl-2-oxobutanoic acid + H2O <=> Tetrahydrofolate + 2-Dehydropantoate (R01226, EC 2.1.2.11). Catalysed by 3-methyl-2-oxobutanoate hydroxymethyltransferase: TK0363.
2) 2-Dehydropantoate <=> (R)-Pantoate. (R)-Pantoate + NADP+ <=> 2-Dehydropantoate + NADPH + H+ (R02472, EC 1.1.1.169). Catalysed by 2-dehydropantoate 2-reductase: TK1968.
3) (R)-Pantoate <=> (R)-4-Phosphopantoate. ATP + (R)-Pantoate <=> ADP + (R)-4-Phosphopantoate (R09378, EC 2.7.1.169). Catalysed by pantoate kinase: TK2141.
4) (R)-4-Phosphopantoate <=> D-4'-Phosphopantothenate. ATP + (R)-4-Phosphopantoate + beta-Alanine <=> AMP + Diphosphate + D-4'-Phosphopantothenate (R09379, EC 6.3.2.36). Catalysed by 4-phosphopantoate---beta-alanine ligase: TK1686.
5) D-4'-Phosphopantothenate <=> (R)-4'-Phosphopantothenoyl-L-cysteine. CTP + D-4'-Phosphopantothenate + L-Cysteine <=> CMP + Diphosphate + (R)-4'-Phosphopantothenoyl-L-cysteine (R04231, EC 6.3.2.5). Catalysed by phosphopantothenoylcysteine decarboxylase / phosphopantothenate---cysteine ligase: TK0517.
6) (R)-4'-Phosphopantothenoyl-L-cysteine <=> Pantetheine 4'-phosphate. (R)-4'-Phosphopantothenoyl-L-cysteine <=> Pantetheine 4'-phosphate + CO2 (R03269, EC 4.1.1.36). Catalysed by phosphopantothenoylcysteine decarboxylase / phosphopantothenate---cysteine ligase: TK0517.
7) Pantetheine 4'-phosphate <=> Dephospho-CoA. ATP + Pantetheine 4'-phosphate <=> Diphosphate + Dephospho-CoA (R03035, EC 2.7.7.3). Catalysed by pantetheine-phosphate adenylyltransferase: TK2128.
8) Dephospho-CoA <=> CoA. GTP + Dephospho-CoA <=> GDP + CoA (R12608, EC 2.7.1.237). Catalysed by GTP-dependent dephospho-CoA kinase: TK1697.

Shikimate pathway, phosphoenolpyruvate + erythrose-4P => chorismate (module M00022, complete in this genome)
1) Phosphoenolpyruvate + D-Erythrose 4-phosphate <=> 2-Dehydro-3-deoxy-D-arabino-heptonate 7-phosphate. Phosphoenolpyruvate + D-Erythrose 4-phosphate + H2O <=> 2-Dehydro-3-deoxy-D-arabino-heptonate 7-phosphate + Orthophosphate (R01826, EC 2.5.1.54). Catalysed by 3-deoxy-7-phosphoheptulonate synthase: TK0268.
2) 2-Dehydro-3-deoxy-D-arabino-heptonate 7-phosphate <=> 3-Dehydroquinate. 2-Dehydro-3-deoxy-D-arabino-heptonate 7-phosphate <=> 3-Dehydroquinate + Orthophosphate (R03083, EC 4.2.3.4). Catalysed by 3-dehydroquinate synthase: TK0267.
3) 3-Dehydroquinate <=> 3-Dehydroshikimate. 3-Dehydroquinate <=> 3-Dehydroshikimate + H2O (R03084, EC 4.2.1.10). Catalysed by 3-dehydroquinate dehydratase I: TK0266.
4) 3-Dehydroshikimate <=> Shikimate. Shikimate + NADP+ <=> 3-Dehydroshikimate + NADPH + H+ (R02413, EC 1.1.1.25). Catalysed by shikimate dehydrogenase: TK0265.
5) Shikimate <=> Shikimate 3-phosphate. ATP + Shikimate <=> ADP + Shikimate 3-phosphate (R02412, EC 2.7.1.71). Catalysed by shikimate kinase: TK0264.
6) Shikimate 3-phosphate <=> 5-O-(1-Carboxyvinyl)-3-phosphoshikimate. Phosphoenolpyruvate + Shikimate 3-phosphate <=> Orthophosphate + 5-O-(1-Carboxyvinyl)-3-phosphoshikimate (R03460, EC 2.5.1.19). Catalysed by 3-phosphoshikimate 1-carboxyvinyltransferase: TK0263.
7) 5-O-(1-Carboxyvinyl)-3-phosphoshikimate <=> Chorismate. 5-O-(1-Carboxyvinyl)-3-phosphoshikimate <=> Chorismate + Orthophosphate (R01714, EC 4.2.3.5). Catalysed by chorismate synthase: TK0262.

Tryptophan biosynthesis, chorismate => tryptophan (module M00023, complete in this genome)
1) Chorismate <=> Anthranilate. Chorismate + Ammonia <=> Anthranilate + Pyruvate + H2O (R00985, EC 4.1.3.27). Catalysed by anthranilate synthase component I: TK0254; anthranilate synthase component II: TK0255. Alternatively: Chorismate + L-Glutamine <=> Anthranilate + Pyruvate + L-Glutamate (R00986, EC 4.1.3.27). Catalysed by anthranilate synthase component I: TK0254; anthranilate synthase component II: TK0255.
2) Anthranilate <=> N-(5-Phospho-D-ribosyl)anthranilate. N-(5-Phospho-D-ribosyl)anthranilate + Diphosphate <=> Anthranilate + 5-Phospho-alpha-D-ribose 1-diphosphate (R01073, EC 2.4.2.18). Catalysed by anthranilate phosphoribosyltransferase: TK0253.
3) N-(5-Phospho-D-ribosyl)anthranilate <=> 1-(2-Carboxyphenylamino)-1-deoxy-D-ribulose 5-phosphate (R03509, EC 5.3.1.24). Catalysed by phosphoribosylanthranilate isomerase: TK0256.
4) 1-(2-Carboxyphenylamino)-1-deoxy-D-ribulose 5-phosphate <=> Indoleglycerol phosphate. 1-(2-Carboxyphenylamino)-1-deoxy-D-ribulose 5-phosphate <=> Indoleglycerol phosphate + CO2 + H2O (R03508, EC 4.1.1.48). Catalysed by indole-3-glycerol phosphate synthase: TK0252.
5) Indoleglycerol phosphate <=> L-Tryptophan. L-Serine + Indoleglycerol phosphate <=> L-Tryptophan + D-Glyceraldehyde 3-phosphate + H2O (R02722, EC 4.2.1.20). Catalysed by tryptophan synthase alpha chain: TK0258; tryptophan synthase beta chain: TK0257; tryptophan synthase beta chain: TK1442.

Threonine biosynthesis, aspartate => homoserine => threonine (module M00018, complete in this genome)
1) L-Aspartate <=> 4-Phospho-L-aspartate. ATP + L-Aspartate <=> ADP + 4-Phospho-L-aspartate (R00480, EC 2.7.2.4). Catalysed by aspartate kinase: TK1445.
2) 4-Phospho-L-aspartate <=> L-Aspartate 4-semialdehyde. L-Aspartate 4-semialdehyde + Orthophosphate + NADP+ <=> 4-Phospho-L-aspartate + NADPH + H+ (R02291, EC 1.2.1.11). Catalysed by aspartate-semialdehyde dehydrogenase: TK1443.
3) L-Aspartate 4-semialdehyde <=> L-Homoserine. L-Homoserine + NAD+ <=> L-Aspartate 4-semialdehyde + NADH + H+ (R01773, EC 1.1.1.3). Catalysed by homoserine dehydrogenase: TK1627. Alternatively: L-Homoserine + NADP+ <=> L-Aspartate 4-semialdehyde + NADPH + H+ (R01775, EC 1.1.1.3). Catalysed by homoserine dehydrogenase: TK1627.
4) L-Homoserine <=> O-Phospho-L-homoserine. ATP + L-Homoserine <=> ADP + O-Phospho-L-homoserine (R01771, EC 2.7.1.39). Catalysed by homoserine kinase: TK1444.
5) O-Phospho-L-homoserine <=> L-Threonine. O-Phospho-L-homoserine + H2O <=> L-Threonine + Orthophosphate (R01466, EC 4.2.3.1). Catalysed by threonine synthase: TK1478, TK2205.

Pyrimidine ribonucleotide biosynthesis, UMP => UDP/UTP,CDP/CTP (module M00052, complete in this genome)
1) UMP <=> UDP. ATP + UMP <=> ADP + UDP (R00158, EC 2.7.4.22). Catalysed by uridylate kinase: TK0305.
2) UDP <=> UTP. ATP + UDP <=> ADP + UTP (R00156, EC 2.7.4.6). Catalysed by nucleoside-diphosphate kinase: TK1307.
3) UTP <=> CTP. ATP + UTP + Ammonia <=> ADP + Orthophosphate + CTP (R00571, EC 6.3.4.2). Catalysed by CTP synthase: TK1193. Alternatively: ATP + UTP + L-Glutamine + H2O <=> ADP + Orthophosphate + CTP + L-Glutamate (R00573, EC 6.3.4.2). Catalysed by CTP synthase: TK1193.
4) CTP <=> CDP. ATP + CDP <=> ADP + CTP (R00570, EC 2.7.4.6). Catalysed by nucleoside-diphosphate kinase: TK1307.

Molybdenum cofactor biosynthesis, GTP => molybdenum cofactor (module M00880, complete in this genome)
1) GTP <=> (8S)-3',8-Cyclo-7,8-dihydroguanosine 5'-triphosphate. GTP + S-Adenosyl-L-methionine + Reduced acceptor <=> (8S)-3',8-Cyclo-7,8-dihydroguanosine 5'-triphosphate + 5'-Deoxyadenosine + L-Methionine + Acceptor (R09394, EC 4.1.99.22). Catalysed by GTP 3',8-cyclase: TK2225.
2) (8S)-3',8-Cyclo-7,8-dihydroguanosine 5'-triphosphate <=> Precursor Z. (8S)-3',8-Cyclo-7,8-dihydroguanosine 5'-triphosphate + H2O <=> Precursor Z + Diphosphate (R11372, EC 4.6.1.17). Catalysed by cyclic pyranopterin monophosphate synthase: TK0354.
3) Precursor Z <=> Molybdopterin. Precursor Z + 2 Thiocarboxy-[sulfur-carrier protein] <=> Molybdopterin + 2 Sulfur-carrier protein (R09395, EC 2.8.1.12). Catalysed by molybdopterin synthase catalytic subunit: TK2115.
4) Molybdopterin <=> Adenylated molybdopterin. ATP + Molybdopterin <=> Diphosphate + Adenylated molybdopterin (R09726, EC 2.7.7.75). Catalysed by molybdopterin adenylyltransferase: TK0544.
5) Adenylated molybdopterin <=> Molybdoenzyme molybdenum cofactor. Adenylated molybdopterin + Molybdate <=> Molybdoenzyme molybdenum cofactor + AMP + H2O (R09735, EC 2.10.1.1). Catalysed by molybdopterin molybdotransferase: TK0541, TK1282.

Thiamine biosynthesis, archaea, AIR (+ NAD+) => TMP/TPP (module M00896, complete in this genome)
1) Glycine + NAD+ <=> ADP-5-ethyl-4-methylthiazole-2-carboxylate. NAD+ + Glycine + Hydrogen sulfide <=> Nicotinamide + ADP-5-ethyl-4-methylthiazole-2-carboxylate + 3 H2O (R12026, EC 2.4.2.59). Catalysed by sulfide-dependent adenosine diphosphate thiazole synthase: TK0434.
2) ADP-5-ethyl-4-methylthiazole-2-carboxylate <=> 2-(2-Carboxy-4-methylthiazol-5-yl)ethyl phosphate. Reaction R10711. No gene is listed for this step.
3) New starting compound: Aminoimidazole ribotide <=> 4-Amino-2-methyl-5-(phosphooxymethyl)pyrimidine. Aminoimidazole ribotide + S-Adenosyl-L-methionine <=> 4-Amino-2-methyl-5-(phosphooxymethyl)pyrimidine + 5'-Deoxyadenosine + L-Methionine + Formate + CO (R03472, EC 4.1.99.17). Catalysed by phosphomethylpyrimidine synthase: TK0433.
4) 4-Amino-2-methyl-5-(phosphooxymethyl)pyrimidine <=> 4-Amino-5-hydroxymethyl-2-methylpyrimidine diphosphate. ATP + 4-Amino-2-methyl-5-(phosphooxymethyl)pyrimidine <=> ADP + 4-Amino-5-hydroxymethyl-2-methylpyrimidine diphosphate (R04509, EC 2.7.4.7). Catalysed by hydroxymethylpyrimidine kinase / phosphomethylpyrimidine kinase / thiamine-phosphate diphosphorylase: TK0435.
5) 4-Amino-5-hydroxymethyl-2-methylpyrimidine diphosphate + 2-(2-Carboxy-4-methylthiazol-5-yl)ethyl phosphate <=> Thiamin monophosphate. 4-Amino-5-hydroxymethyl-2-methylpyrimidine diphosphate + 2-(2-Carboxy-4-methylthiazol-5-yl)ethyl phosphate <=> Thiamin monophosphate + Diphosphate + CO2 (R10712, EC 2.5.1.3). Catalysed by hydroxymethylpyrimidine kinase / phosphomethylpyrimidine kinase / thiamine-phosphate diphosphorylase: TK0435.
6) Thiamin monophosphate <=> Thiamin diphosphate. ATP + Thiamin monophosphate <=> ADP + Thiamin diphosphate (R00617, EC 2.7.4.16). Catalysed by thiamine-monophosphate kinase: TK0890.

Adenine ribonucleotide biosynthesis, IMP => ADP,ATP (module M00049, complete in this genome)
1) IMP <=> N6-(1,2-Dicarboxyethyl)-AMP. GTP + IMP + L-Aspartate <=> GDP + Orthophosphate + N6-(1,2-Dicarboxyethyl)-AMP (R01135, EC 6.3.4.4). Catalysed by adenylosuccinate synthase: TK1002.
2) N6-(1,2-Dicarboxyethyl)-AMP <=> AMP. N6-(1,2-Dicarboxyethyl)-AMP <=> Fumarate + AMP (R01083, EC 4.3.2.2). Catalysed by adenylosuccinate lyase: TK0561.
3) AMP <=> ADP. ATP + AMP <=> 2 ADP (R00127, EC 2.7.4.3). Catalysed by adenylate kinase: TK0812, TK1430, TK1517; adenylate kinase: TK0338.
4) ADP <=> ATP. ATP + NDP <=> ADP + Nucleoside triphosphate (R00331, EC 2.7.4.6). Catalysed by nucleoside-diphosphate kinase: TK1307.

Polyamine biosynthesis, arginine => agmatine => putrescine => spermidine (module M00133, complete in this genome)
1) L-Arginine <=> Agmatine. L-Arginine <=> Agmatine + CO2 (R00566, EC 4.1.1.19). Catalysed by arginine decarboxylase: TK0149.
2) Agmatine <=> Putrescine. Agmatine + H2O <=> Putrescine + Urea (R01157, EC 3.5.3.11). Catalysed by agmatinase: TK0240, TK0474, TK0882.
3) New starting compound: S-Adenosyl-L-methionine <=> S-Adenosylmethioninamine. S-Adenosyl-L-methionine + H+ <=> S-Adenosylmethioninamine + CO2 (R00178, EC 4.1.1.50). Catalysed by S-adenosylmethionine decarboxylase: TK1592.
4) S-Adenosylmethioninamine + Putrescine <=> Spermidine. S-Adenosylmethioninamine + Putrescine <=> 5'-Methylthioadenosine + Spermidine (R01920, EC 2.5.1.16). Catalysed by spermidine synthase: TK0147.

UDP-GlcNAc biosynthesis, prokaryotes, Fru-6P => UDP-GlcNAc (module M00909, complete in this genome)
1) D-Fructose 6-phosphate <=> D-Glucosamine 6-phosphate. L-Glutamine + D-Fructose 6-phosphate <=> L-Glutamate + D-Glucosamine 6-phosphate (R00768, EC 2.6.1.16). Catalysed by glutamine---fructose-6-phosphate transaminase (isomerizing): TK0809, TK1755.
2) D-Glucosamine 6-phosphate <=> alpha-D-Glucosamine 1-phosphate. alpha-D-Glucosamine 1-phosphate <=> D-Glucosamine 6-phosphate (R02060, EC 5.4.2.10). Catalysed by phosphoglucosamine mutase: TK2185.
3) alpha-D-Glucosamine 1-phosphate <=> N-Acetyl-alpha-D-glucosamine 1-phosphate. Acetyl-CoA + alpha-D-Glucosamine 1-phosphate <=> CoA + N-Acetyl-alpha-D-glucosamine 1-phosphate (R05332, EC 2.3.1.157). Catalysed by UDP-N-acetylglucosamine diphosphorylase / glucose-1-phosphate thymidylyltransferase / UDP-N-acetylgalactosamine diphosphorylase / glucosamine-1-phosphate N-acetyltransferase / galactosamine-1-phosphate N-acetyltransferase: TK1188.
4) N-Acetyl-alpha-D-glucosamine 1-phosphate <=> UDP-N-acetyl-alpha-D-glucosamine. UTP + N-Acetyl-alpha-D-glucosamine 1-phosphate <=> Diphosphate + UDP-N-acetyl-alpha-D-glucosamine (R00416, EC 2.7.7.23). Catalysed by UDP-N-acetylglucosamine diphosphorylase / glucose-1-phosphate thymidylyltransferase / UDP-N-acetylgalactosamine diphosphorylase / glucosamine-1-phosphate N-acetyltransferase / galactosamine-1-phosphate N-acetyltransferase: TK1188.

Serine biosynthesis, glycerate-3P => serine (module M00020, complete in this genome)
1) 3-Phospho-D-glycerate <=> 3-Phosphonooxypyruvate. 3-Phospho-D-glycerate + NAD+ <=> 3-Phosphonooxypyruvate + NADH + H+ (R01513, EC 1.1.1.95). Catalysed by D-3-phosphoglycerate dehydrogenase / 2-oxoglutarate reductase: TK0551, TK1966.
2) 3-Phosphonooxypyruvate <=> O-Phospho-L-serine. O-Phospho-L-serine + 2-Oxoglutarate <=> 3-Phosphonooxypyruvate + L-Glutamate (R04173, EC 2.6.1.52). Catalysed by phosphoserine transaminase: TK1548.
3) O-Phospho-L-serine <=> L-Serine. O-Phospho-L-serine + H2O <=> L-Serine + Orthophosphate (R00582, EC 3.1.3.3). Catalysed by phosphoserine phosphatase: TK0052.

C10-C20 isoprenoid biosynthesis, bacteria (module M00364, complete in this genome)
1) Dimethylallyl diphosphate + Isopentenyl diphosphate <=> Geranyl diphosphate. Dimethylallyl diphosphate + Isopentenyl diphosphate <=> Diphosphate + Geranyl diphosphate (R01658, EC 2.5.1.1). Catalysed by geranylgeranyl diphosphate synthase, type I: TK1468.
2) Geranyl diphosphate + Isopentenyl diphosphate <=> trans,trans-Farnesyl diphosphate. Geranyl diphosphate + Isopentenyl diphosphate <=> Diphosphate + trans,trans-Farnesyl diphosphate (R02003, EC 2.5.1.10). Catalysed by geranylgeranyl diphosphate synthase, type I: TK1468.
3) trans,trans-Farnesyl diphosphate + Isopentenyl diphosphate <=> Geranylgeranyl diphosphate. trans,trans-Farnesyl diphosphate + Isopentenyl diphosphate <=> Diphosphate + Geranylgeranyl diphosphate (R02061, EC 2.5.1.29). Catalysed by geranylgeranyl diphosphate synthase, type I: TK1468.

Pentose phosphate pathway, archaea, fructose-6P => ribose-5P (module M00580, complete in this genome)
1) D-Fructose 6-phosphate <=> D-arabino-Hex-3-ulose 6-phosphate. D-arabino-Hex-3-ulose 6-phosphate <=> D-Fructose 6-phosphate (R05339, EC 5.3.1.27). Catalysed by 3-hexulose-6-phosphate synthase / 6-phospho-3-hexuloisomerase: TK0475.
2) D-arabino-Hex-3-ulose 6-phosphate <=> D-Ribulose 5-phosphate. D-Ribulose 5-phosphate + Formaldehyde <=> D-arabino-Hex-3-ulose 6-phosphate (R05338, EC 4.1.2.43). Catalysed by 3-hexulose-6-phosphate synthase / 6-phospho-3-hexuloisomerase: TK0475.
3) D-Ribulose 5-phosphate <=> D-Ribose 5-phosphate. D-Ribose 5-phosphate <=> D-Ribulose 5-phosphate (R01056, EC 5.3.1.6). Catalysed by ribose 5-phosphate isomerase A: TK1426.

GDP-Man biosynthesis, Fru-6P => GDP-Man (module M01000, complete in this genome)
1) D-Fructose 6-phosphate <=> D-Mannose 6-phosphate. D-Mannose 6-phosphate <=> D-Fructose 6-phosphate (R00772, EC 5.3.1.8). Catalysed by mannose-1-phosphate guanylyltransferase / mannose-6-phosphate isomerase: TK1109.
2) D-Mannose 6-phosphate <=> D-Mannose 1-phosphate (R01818, EC 5.4.2.8). Catalysed by phosphomannomutase / phosphoglucomutase: TK1108.
3) D-Mannose 1-phosphate <=> GDP-mannose. GTP + D-Mannose 1-phosphate <=> Diphosphate + GDP-mannose (R00885, EC 2.7.7.13). Catalysed by mannose-1-phosphate guanylyltransferase: TK0955; mannose-1-phosphate guanylyltransferase / mannose-6-phosphate isomerase: TK1109.

UDP-Gal biosynthesis, Gal => UDP-Gal (module M00554, complete in this genome)
1) alpha-D-Galactose <=> alpha-D-Galactose 1-phosphate. ATP + alpha-D-Galactose <=> ADP + alpha-D-Galactose 1-phosphate (R01092, EC 2.7.1.6). Catalysed by galactokinase: TK1831.
2) alpha-D-Galactose 1-phosphate <=> UDP-alpha-D-galactose. UDP-glucose + alpha-D-Galactose 1-phosphate <=> D-Glucose 1-phosphate + UDP-alpha-D-galactose (R00955, EC 2.7.7.12). Catalysed by UDPglucose--hexose-1-phosphate uridylyltransferase: TK1828.

UDP-ManNAcA biosynthesis, UDP-GlcNAc => UDP-ManNAcA (module M01014, complete in this genome)
1) UDP-N-acetyl-alpha-D-glucosamine <=> UDP-N-acetyl-D-mannosamine (R00420, EC 5.1.3.14). Catalysed by UDP-N-acetylglucosamine 2-epimerase (non-hydrolysing): TK1230.
2) UDP-N-acetyl-D-mannosamine <=> UDP-N-acetyl-D-mannosaminouronate. UDP-N-acetyl-D-mannosamine + 2 NAD+ + H2O <=> UDP-N-acetyl-D-mannosaminouronate + 2 NADH + 2 H+ (R03317, EC 1.1.1.336). Catalysed by UDP-N-acetyl-D-mannosaminuronic acid dehydrogenase: TK1231.

Reductive pentose phosphate cycle (Calvin cycle) (module M00165, partly present)
1) CO2 + D-Ribulose 1,5-bisphosphate <=> 3-Phospho-D-glycerate. D-Ribulose 1,5-bisphosphate + CO2 + H2O <=> 2 3-Phospho-D-glycerate (R00024, EC 4.1.1.39). Catalysed by ribulose-bisphosphate carboxylase large chain: TK2290.
2) 3-Phospho-D-glycerate <=> 3-Phospho-D-glyceroyl phosphate. Reaction R01512 (TK1146), as in step 7 of module M00001.
3) 3-Phospho-D-glyceroyl phosphate <=> D-Glyceraldehyde 3-phosphate. Reaction R01061 (TK0765), as in step 6 of module M00001. Alternatively: Reaction R01063 (TK0765), as in step 6 of module M00001.
4) D-Glyceraldehyde 3-phosphate <=> Glycerone phosphate. Reaction R01015 (TK2129), as in step 5 of module M00001.
5) D-Glyceraldehyde 3-phosphate + Glycerone phosphate <=> D-Fructose 1,6-bisphosphate. Reaction R01068 (TK2164, TK0989), as in step 4 of module M00001.
6) D-Fructose 1,6-bisphosphate <=> D-Fructose 6-phosphate. Reaction R00762 (TK2164), as in step 8 of module M00003.
7) D-Fructose 6-phosphate + D-Glyceraldehyde 3-phosphate <=> D-Erythrose 4-phosphate + D-Xylulose 5-phosphate (R01067, EC 2.2.1.1). Catalysed by transketolase: TK0269, TK0270.
8) D-Erythrose 4-phosphate + Glycerone phosphate <=> Sedoheptulose 1,7-bisphosphate. Sedoheptulose 1,7-bisphosphate <=> Glycerone phosphate + D-Erythrose 4-phosphate (R01829, EC 4.1.2.13). Catalysed by fructose-bisphosphate aldolase, class I: TK0989.
9) From the product of step 7: D-Erythrose 4-phosphate + D-Fructose 6-phosphate <=> Sedoheptulose 7-phosphate + D-Glyceraldehyde 3-phosphate. Reaction R08575. No gene is listed for this step.
10) From the product of step 8: Sedoheptulose 1,7-bisphosphate <=> Sedoheptulose 7-phosphate. Reaction R01845. No gene is listed for this step.
11) Sedoheptulose 7-phosphate + D-Glyceraldehyde 3-phosphate <=> D-Ribose 5-phosphate + D-Xylulose 5-phosphate (R01641, EC 2.2.1.1). Catalysed by transketolase: TK0269, TK0270.
12) D-Ribose 5-phosphate <=> D-Ribulose 5-phosphate. Reaction R01056 (TK1426), as in step 3 of module M00580.
13) From the product of step 11: D-Xylulose 5-phosphate <=> D-Ribulose 5-phosphate. Reaction R01529. No gene is listed for this step.
14) D-Ribulose 5-phosphate <=> D-Ribulose 1,5-bisphosphate. Reaction R01523. No gene is listed for this step.

Histidine biosynthesis, PRPP => histidine (module M00026, partly present)
1) 5-Phospho-alpha-D-ribose 1-diphosphate <=> 1-(5-Phospho-D-ribosyl)-ATP. 1-(5-Phospho-D-ribosyl)-ATP + Diphosphate <=> ATP + 5-Phospho-alpha-D-ribose 1-diphosphate (R01071, EC 2.4.2.17). Catalysed by ATP phosphoribosyltransferase: TK0243; ATP phosphoribosyltransferase regulatory subunit: TK0242.
2) 1-(5-Phospho-D-ribosyl)-ATP <=> Phosphoribosyl-AMP. 1-(5-Phospho-D-ribosyl)-ATP + H2O <=> Phosphoribosyl-AMP + Diphosphate (R04035, EC 3.6.1.31). Catalysed by phosphoribosyl-AMP cyclohydrolase / phosphoribosyl-ATP pyrophosphohydrolase: TK0249.
3) Phosphoribosyl-AMP <=> 5-(5-Phospho-D-ribosylaminoformimino)-1-(5-phosphoribosyl)-imidazole-4-carboxamide. Phosphoribosyl-AMP + H2O <=> 5-(5-Phospho-D-ribosylaminoformimino)-1-(5-phosphoribosyl)-imidazole-4-carboxamide (R04037, EC 3.5.4.19). Catalysed by phosphoribosyl-AMP cyclohydrolase / phosphoribosyl-ATP pyrophosphohydrolase: TK0249.
4) 5-(5-Phospho-D-ribosylaminoformimino)-1-(5-phosphoribosyl)-imidazole-4-carboxamide <=> N-(5'-Phospho-D-1'-ribulosylformimino)-5-amino-1-(5''-phospho-D-ribosyl)-4-imidazolecarboxamide (R04640, EC 5.3.1.16). Catalysed by phosphoribosylformimino-5-aminoimidazole carboxamide ribotide isomerase: TK0247.
5) N-(5'-Phospho-D-1'-ribulosylformimino)-5-amino-1-(5''-phospho-D-ribosyl)-4-imidazolecarboxamide <=> D-erythro-1-(Imidazol-4-yl)glycerol 3-phosphate. N-(5'-Phospho-D-1'-ribulosylformimino)-5-amino-1-(5''-phospho-D-ribosyl)-4-imidazolecarboxamide + L-Glutamine <=> D-erythro-1-(Imidazol-4-yl)glycerol 3-phosphate + 1-(5'-Phosphoribosyl)-5-amino-4-imidazolecarboxamide + L-Glutamate (R04558, EC 4.3.2.10). Catalysed by imidazole glycerol-phosphate synthase subunit HisF: TK0248; imidazole glycerol-phosphate synthase subunit HisH: TK0246.
6) D-erythro-1-(Imidazol-4-yl)glycerol 3-phosphate <=> 3-(Imidazol-4-yl)-2-oxopropyl phosphate. D-erythro-1-(Imidazol-4-yl)glycerol 3-phosphate <=> 3-(Imidazol-4-yl)-2-oxopropyl phosphate + H2O (R03457, EC 4.2.1.19). Catalysed by imidazoleglycerol-phosphate dehydratase: TK0245.
7) 3-(Imidazol-4-yl)-2-oxopropyl phosphate <=> L-Histidinol phosphate. L-Histidinol phosphate + 2-Oxoglutarate <=> 3-(Imidazol-4-yl)-2-oxopropyl phosphate + L-Glutamate (R03243, EC 2.6.1.9). Catalysed by histidinol-phosphate aminotransferase: TK0250, TK0864.
8) L-Histidinol phosphate <=> L-Histidinol. Reaction R03013. No gene is listed for this step.
9) L-Histidinol <=> L-Histidinal. L-Histidinol + NAD+ <=> L-Histidinal + NADH + H+ (R03012, EC 1.1.1.23). Catalysed by histidinol dehydrogenase: TK0244.
10) L-Histidinal <=> L-Histidine. L-Histidinal + H2O + NAD+ <=> L-Histidine + NADH + H+ (R01163, EC 1.1.1.23). Catalysed by histidinol dehydrogenase: TK0244.

Deoxyribonucleotide biosynthesis, ADP/GDP/CDP/UDP => dATP/dGTP/dCTP/dUTP (module M00053, partly present)
1) ADP <=> dADP. dADP + Thioredoxin disulfide + H2O <=> Thioredoxin + ADP (R02017, EC 1.17.4.1). Catalysed by ribonucleoside-diphosphate reductase alpha chain: TK1736.
2) dADP <=> dATP. ATP + dADP <=> ADP + dATP (R01137, EC 2.7.4.6). Catalysed by nucleoside-diphosphate kinase: TK1307.
3) New starting compound: GDP <=> dGDP. dGDP + Thioredoxin disulfide + H2O <=> GDP + Thioredoxin (R02019, EC 1.17.4.1). Catalysed by ribonucleoside-diphosphate reductase alpha chain: TK1736.
4) dGDP <=> dGTP. ATP + dGDP <=> ADP + dGTP (R01857, EC 2.7.4.6). Catalysed by nucleoside-diphosphate kinase: TK1307.
5) New starting compound: CDP <=> dCDP. dCDP + Thioredoxin disulfide + H2O <=> Thioredoxin + CDP (R02024, EC 1.17.4.1). Catalysed by ribonucleoside-diphosphate reductase alpha chain: TK1736.
6) dCDP <=> dCTP. ATP + dCDP <=> ADP + dCTP (R02326, EC 2.7.4.6). Catalysed by nucleoside-diphosphate kinase: TK1307.
7) New starting compound: UDP <=> dUDP. dUDP + Thioredoxin disulfide + H2O <=> Thioredoxin + UDP (R02018, EC 1.17.4.1). Catalysed by ribonucleoside-diphosphate reductase alpha chain: TK1736.
8) dUDP <=> dUTP. ATP + dUDP <=> ADP + dUTP (R02331, EC 2.7.4.6). Catalysed by nucleoside-diphosphate kinase: TK1307.

Riboflavin biosynthesis, plants and bacteria, GTP => riboflavin/FMN/FAD (module M00125, partly present)
1) GTP <=> 2,5-Diamino-6-(5-phospho-D-ribosylamino)pyrimidin-4(3H)-one. GTP + 4 H2O <=> Formate + 2,5-Diamino-6-(5-phospho-D-ribosylamino)pyrimidin-4(3H)-one + 2 Orthophosphate (R00425, EC 3.5.4.25). Catalysed by 3,4-dihydroxy 2-butanone 4-phosphate synthase / GTP cyclohydrolase II: TK0428.
2) 2,5-Diamino-6-(5-phospho-D-ribosylamino)pyrimidin-4(3H)-one <=> 5-Amino-6-(5'-phosphoribosylamino)uracil. 2,5-Diamino-6-(5-phospho-D-ribosylamino)pyrimidin-4(3H)-one + H2O <=> 5-Amino-6-(5'-phosphoribosylamino)uracil + Ammonia (R03459, EC 3.5.4.26). Catalysed by diaminohydroxyphosphoribosylaminopyrimidine deaminase / 5-amino-6-(5-phosphoribosylamino)uracil reductase: TK0424.
3) 5-Amino-6-(5'-phosphoribosylamino)uracil <=> 5-Amino-6-(5'-phospho-D-ribitylamino)uracil. 5-Amino-6-(5'-phospho-D-ribitylamino)uracil + NADP+ <=> 5-Amino-6-(5'-phosphoribosylamino)uracil + NADPH + H+ (R03458, EC 1.1.1.193). Catalysed by diaminohydroxyphosphoribosylaminopyrimidine deaminase / 5-amino-6-(5-phosphoribosylamino)uracil reductase: TK0424.
4) 5-Amino-6-(5'-phospho-D-ribitylamino)uracil <=> 5-Amino-6-(1-D-ribitylamino)uracil. Reaction R07280. No gene is listed for this step.
